One subsystem of KBase model GCF_000012485.1, a genome-scale metabolic model of Pelodictyon luteolum DSM 273: 5 reactions and 4 genes.
The model file names no subsystems; reactions are grouped by the subsystem or pathway that their identifiers have in BiGG, VMH, KEGG or MetaCyc, so a group may be only a fragment of its pathway.

reaction | equation | compartment | EC | gene rule | PMID
pyridoxine 5'-phosphate synthase | 1-deoxy-D-xylulose5-phosphate + 3-Amino-2-oxopropyl phosphate → 2 H2O + Phosphate + H+ + Pyridoxine phosphate | cytosol | 2.6.99.2 | PLUT_RS02315 | -
D-erythrose 4-phosphate:NAD+ oxidoreductase | H2O + NAD + D-Erythrose4-phosphate → NADH + 2 H+ + 4-Phosphoerythronate | cytosol | 1.2.1.72 | PLUT_RS07695 | -
NAD-dependent threonine 4-phosphate dehydrogenase | NAD + 4-(Phosphonooxy)-threonine ⇌ NADH + H+ + 2-Amino-3-oxo-4-phosphonooxybutyrate | cytosol | 1.1.1.262 | PLUT_RS03015 | -
O-Phospho-4-hydroxy-L-threonine phospho-lyase (adding water) | H2O + 4-(Phosphonooxy)-threonine → Phosphate + 4-Hydroxy-L-threonine | cytosol | 4.2.3.1 | PLUT_RS10280 | -
Pyridoxal 5-phosphate synthase | L-Glutamine + Glyceraldehyde3-phosphate + D-Ribulose5-phosphate → 3 H2O + Phosphate + Pyridoxal phosphate + L-Glutamate + H+ | cytosol | - | - | -

Subsystem: Vitamin B6 metabolism